One subsystem of iCN718 strain model 470.2675, a genome-scale metabolic model of Acinetobacter baumannii strain 470.2675: 14 reactions and 27 genes.

- (S)-3-Methyl-2-oxopentanoate + L-Glutamate ⇌ 2-Oxoglutarate + L-Isoleucine in the cytosol. Branched-chain-amino-acid transaminase, encoded by ABAYE0577.
- Butanoyl-CoA + FAD ⇌ 3-Methylbut-2-enoyl-CoA + FADH2 in the cytosol. ACCDH, encoded by (ABAYE0476 or ABAYE2013) or ABAYE2288.
- 3-Hydroxyisovaleryl-CoA ⇌ 3-Methylbut-2-enoyl-CoA + H2O in the cytosol. HVE, no gene assigned.
- 3-Methylbut-2-enoyl-CoA + ATP C10H12N5O13P3 + Bicarbonate → 3-Methylglutaconyl-CoA + ADP C10H12N5O10P2 + Phosphate in the cytosol. MCTC_1, encoded by ABAYE3079.
- H+ + (S)-Methylmalonate semialdehyde + NADH ⇌ S-3-hydroxyisobutyrate + NAD+ in the cytosol. HACDH, encoded by ABAYE1411 or ABAYE2460 or ABAYE3470.
- S-3-hydroxyisobutyrate + NAD+ → H+ + Malonate semialdehyde + NADH in the cytosol. HIBUTD, encoded by ABAYE3767.
- (S)-Methylmalonate semialdehyde + NAD+ → CO2 + Methylmalonate + NADH in the cytosol. MADH, encoded by ABAYE1028 or ABAYE1460 or ABAYE2333 or ABAYE2837.
- FAD + Isobutyryl-CoA ⇌ 2-Methylprop-2-enoyl-CoA + FADH2 in the cytosol. R02661, encoded by ABAYE0476 or ABAYE2013.
- 2-Methylprop-2-enoyl-CoA + H2O → (S)-3-Hydroxyisobutyryl-CoA in the cytosol. 3-hydroxyacyl-CoA dehydratase (3-hydroxyisobutyryl-CoA) (mitochondria) (EC 4.2.1.17), encoded by ABAYE0482 or ABAYE0915 or ABAYE2065 or ABAYE2290 or ABAYE2304 or ABAYE2311 or ABAYE2369 or ABAYE2370 or ABAYE2852 or ABAYE3186 or ABAYE3763 or ABAYE3764.
- 2-Methylbutanoyl-CoA + FAD ⇌ Trans-2-Methylbut-2-enoyl-CoA + FADH2 in the cytosol. 2-oxoisovalerate dehydrogenase (acylating; 3-methyl-2-oxopentanoate) (EC 1.3.99.3), encoded by ABAYE0476 or ABAYE2013.
- Trans-2-Methylbut-2-enoyl-CoA + H2O → (S)-3-Hydroxy-2-methylbutyryl-CoA in the cytosol. 2 Methylprop 2 enoyl CoA  2 Methylbut 2 enoyl CoA (EC 4.2.1.17), encoded by ABAYE0482 or ABAYE0915 or ABAYE2065 or ABAYE2290 or ABAYE2304 or ABAYE2311 or ABAYE2369 or ABAYE2370 or ABAYE2852 or ABAYE3186 or ABAYE3763 or ABAYE3764.
- (S)-3-Hydroxy-2-methylbutyryl-CoA + NAD+ ⇌ 2-Methyl-3-acetoacetyl-CoA + H+ + NADH in the cytosol. 3 hydroxyacyl CoA dehydrogenase  2 Methylacetoacetyl CoA (EC 1.1.1.178, 1.1.1.35), encoded by ABAYE1411 or ABAYE2460 or ABAYE3470.
- 2-Methyl-3-acetoacetyl-CoA + CoA → Acetyl-CoA + Propanoyl-CoA in the cytosol. 2-Methylacetyl-CoA thiolase (EC 2.3.1.16, 2.3.1.9), encoded by ABAYE3471.
- L-Alanine + (S)-Methylmalonate semialdehyde ⇌ L-3-Aminoisobutanoate + Pyruvate in the cytosol. OOAP, encoded by ABAYE1295.

Subsystem: Valine, leucine and isoleucine degradation